Propanoate metabolism in Microbulbifer flavimaris
Subsystem of 1781068.0 (lanl/friendlyNets), a genome-scale metabolic model of Microbulbifer flavimaris. It holds 7 reactions and 10 genes.
The model file names no subsystems; reactions are grouped by the subsystem or pathway that their identifiers have in BiGG, VMH, KEGG or MetaCyc, so a group may be only a fragment of its pathway.

1. (2S,3R)-3-hydroxybutane-1,2,3-tricarboxylate pyruvate-lyase (succinate-forming) (rxn00289_c0), EC 4.1.3.30
   Methylisocitrate ⇌ Pyruvate + Succinate  (cytosol)
   Genes: WP_067081398.1

2. glycerone-phosphate phosphate-lyase (methylglyoxal-forming) (rxn00748_c0), EC 4.2.3.3
   Glycerone-phosphate → Phosphate + 2-Oxopropanal  (cytosol)
   Genes: WP_067085503.1

3. Propionyladenylate:CoA propionyltransferase (rxn00675_c0), EC 6.2.1.1, 6.2.1.17
   Propionyladenylate + CoA → AMP + H+ + Propionyl-CoA  (cytosol)
   Genes: WP_082679572.1 or WP_067084281.1

4. propanoyl-CoA:oxaloacetate C-propanoyltransferase (thioester-hydrolysing, 1-carboxyethyl-forming) (rxn00679_c0), EC 2.3.3.5, 4.1.3.31
   Propionyl-CoA + H2O + Oxaloacetate → 2-Methylcitrate + CoA + H+  (cytosol)
   Genes: WP_067081395.1

5. 2-Hydroxybutane-1,2,3-tricarboxylate hydro-lyase (rxn03060_c0), EC 4.2.1.79
   2-Methylcitrate ⇌ cis-2-Methylaconitate + H2O  (cytosol)
   Genes: WP_067081372.1

6. propanoyl-CoA:phosphate propanoyltransferase (rxn00670_c0), EC 2.3.1.-, 2.3.1.222, 2.3.1.8
   Phosphate + Propionyl-CoA ⇌ Propionyl phosphate + CoA  (cytosol)
   Genes: WP_067080953.1

7. Propane-1,3-diol:NAD+ 1-oxidoreductase (rxn01710_c0), EC 1.1.1.1, 1.1.1.202
   Propanal + NADH + H+ ⇌ Optal + NAD  (cytosol)
   Genes: WP_067081218.1 or WP_067083861.1 or WP_067085193.1

Genes: WP_067081395.1, WP_067081398.1, WP_067085503.1, WP_067080953.1, WP_082679572.1, WP_067084281.1, WP_067081372.1, WP_067081218.1, WP_067083861.1, WP_067085193.1